One subsystem of Lactobacillus acidipiscis strain DSM 15353 (Tjmoutinho/Lactobacillus), a genome-scale metabolic model of Ligilactobacillus acidipiscis: 3 reactions and 3 genes.
The model file names no subsystems; reactions are grouped by the subsystem or pathway that their identifiers have in BiGG, VMH, KEGG or MetaCyc, so a group may be only a fragment of its pathway.

1. N-Formyl-L-aspartate amidohydrolase, EC 3.5.1.15, 3.5.1.8
   H2O + N-Formyl-L-aspartate <=> L-Aspartate + Formate  (cytosol)
   Genes: 89059_._3_._peg_._489

2. D-erythro-1-(Imidazol-4-yl)glycerol 3-phosphate hydro-lyase, EC 4.2.1.19
   D-erythro-imidazol-glycerol-phosphate => H2O + imidazole acetol-phosphate  (cytosol)
   Genes: 89059_._3_._peg_._1926

3. 5-Formiminotetrahydrofolate:L-glutamate N-formiminotransferase, EC 2.1.2.5
   L-Glutamate + 5-Formiminotetrahydrofolate <=> Tetrahydrofolate + N-Formimino-L-glutamate  (cytosol)
   Genes: 89059_._3_._peg_._1465

Subsystem: Histidine metabolism